Pathway: Metabolic pathways - Staphylococcus aureus subsp. aureus JH9 (MRSA/VISA) (part 2 of 6)
KEGG pathway saj01100
Organism: Staphylococcus aureus subsp. aureus JH9 (MRSA/VISA) (Prokaryotes > Bacteria > Bacilli > Staphylococcus)
The steps and any description are KEGG's general ones. This genome's genes are matched to them by orthology.

## Riboflavin biosynthesis, plants and bacteria, GTP => riboflavin/FMN/FAD (module M00125, complete in this genome)
6. 5-Amino-6-(1-D-ribitylamino)uracil + L-3,4-Dihydroxybutan-2-one 4-phosphate <=> 6,7-Dimethyl-8-(D-ribityl)lumazine. 5-Amino-6-(1-D-ribitylamino)uracil + L-3,4-Dihydroxybutan-2-one 4-phosphate <=> 6,7-Dimethyl-8-(D-ribityl)lumazine + 2 H2O + Orthophosphate (R04457, EC 2.5.1.78). Catalysed by 6,7-dimethyl-8-ribityllumazine synthase: SaurJH9_1820.
7. 6,7-Dimethyl-8-(D-ribityl)lumazine <=> Riboflavin. 2 6,7-Dimethyl-8-(D-ribityl)lumazine <=> Riboflavin + 5-Amino-6-(1-D-ribitylamino)uracil (R00066, EC 2.5.1.9). Catalysed by riboflavin synthase: SaurJH9_1822.
8. Riboflavin <=> FMN. ATP + Riboflavin <=> ADP + FMN (R00549, EC 2.7.1.26). Catalysed by riboflavin kinase / FMN adenylyltransferase: SaurJH9_1332.
9. FMN <=> FAD. ATP + FMN <=> Diphosphate + FAD (R00161, EC 2.7.7.2). Catalysed by riboflavin kinase / FMN adenylyltransferase: SaurJH9_1332.

## Gluconeogenesis, oxaloacetate => fructose-6P (module M00003, complete in this genome)
1. Oxaloacetate <=> Phosphoenolpyruvate. ATP + Oxaloacetate <=> ADP + Phosphoenolpyruvate + CO2 (R00341, EC 4.1.1.49). Catalysed by phosphoenolpyruvate carboxykinase (ATP): SaurJH9_1842.
2. Phosphoenolpyruvate <=> 2-Phospho-D-glycerate. Reaction R00658 (SaurJH9_0801), as in step 9 of module M00001.
3. 2-Phospho-D-glycerate <=> 3-Phospho-D-glycerate. Reaction R01518 (SaurJH9_0424, SaurJH9_2442, SaurJH9_0800), as in step 8 of module M00001.
4. 3-Phospho-D-glycerate <=> 3-Phospho-D-glyceroyl phosphate. Reaction R01512 (SaurJH9_0798), as in step 7 of module M00001.
5. 3-Phospho-D-glyceroyl phosphate <=> D-Glyceraldehyde 3-phosphate. Reaction R01061 (SaurJH9_0797, SaurJH9_1744), as in step 6 of module M00001. Alternatively: Reaction R01063 (SaurJH9_1744), as in step 6 of module M00001.
6. D-Glyceraldehyde 3-phosphate <=> Glycerone phosphate. Reaction R01015 (SaurJH9_0799), as in step 5 of module M00001.
7. Glycerone phosphate + D-Glyceraldehyde 3-phosphate <=> D-Fructose 1,6-bisphosphate. Reaction R01068 (SaurJH9_2628, SaurJH9_2161), as in step 4 of module M00001.
8. D-Fructose 1,6-bisphosphate <=> D-Fructose 6-phosphate. D-Fructose 1,6-bisphosphate + H2O <=> D-Fructose 6-phosphate + Orthophosphate (R00762, EC 3.1.3.11). Catalysed by fructose-1,6-bisphosphatase III: SaurJH9_2539.

## Menaquinone biosynthesis, chorismate (+ polyprenyl-PP) => menaquinol (module M00116, complete in this genome)
1. Chorismate <=> Isochorismate (R01717, EC 5.4.4.2). Catalysed by menaquinone-specific isochorismate synthase: SaurJH9_1101.
2. Isochorismate <=> 2-Succinyl-5-enolpyruvyl-6-hydroxy-3-cyclohexene-1-carboxylate. Isochorismate + 2-Oxoglutarate <=> 2-Succinyl-5-enolpyruvyl-6-hydroxy-3-cyclohexene-1-carboxylate + CO2 (R08165, EC 2.2.1.9). Catalysed by 2-succinyl-5-enolpyruvyl-6-hydroxy-3-cyclohexene-1-carboxylate synthase: SaurJH9_1102.
3. 2-Succinyl-5-enolpyruvyl-6-hydroxy-3-cyclohexene-1-carboxylate <=> (1R,6R)-6-Hydroxy-2-succinylcyclohexa-2,4-diene-1-carboxylate. 2-Succinyl-5-enolpyruvyl-6-hydroxy-3-cyclohexene-1-carboxylate <=> (1R,6R)-6-Hydroxy-2-succinylcyclohexa-2,4-diene-1-carboxylate + Pyruvate (R08166, EC 4.2.99.20). Catalysed by 2-succinyl-6-hydroxy-2,4-cyclohexadiene-1-carboxylate synthase: SaurJH9_1103.
4. (1R,6R)-6-Hydroxy-2-succinylcyclohexa-2,4-diene-1-carboxylate <=> 2-Succinylbenzoate. 2-Succinylbenzoate + H2O <=> (1R,6R)-6-Hydroxy-2-succinylcyclohexa-2,4-diene-1-carboxylate (R04031, EC 4.2.1.113). Catalysed by o-succinylbenzoate synthase: SaurJH9_1846.
5. 2-Succinylbenzoate <=> 2-Succinylbenzoyl-CoA. ATP + 2-Succinylbenzoate + CoA <=> AMP + Diphosphate + 2-Succinylbenzoyl-CoA (R04030, EC 6.2.1.26). Catalysed by o-succinylbenzoate---CoA ligase: SaurJH9_1847.
6. 2-Succinylbenzoyl-CoA <=> 1,4-Dihydroxy-2-naphthoyl-CoA. 2-Succinylbenzoyl-CoA <=> 1,4-Dihydroxy-2-naphthoyl-CoA + H2O (R07263, EC 4.1.3.36). Catalysed by naphthoate synthase: SaurJH9_1104.
7. 1,4-Dihydroxy-2-naphthoyl-CoA <=> 1,4-Dihydroxy-2-naphthoate. 1,4-Dihydroxy-2-naphthoyl-CoA + H2O <=> 1,4-Dihydroxy-2-naphthoate + CoA (R07262, EC 3.1.2.28). Catalysed by 1,4-dihydroxy-2-naphthoyl-CoA hydrolase: SaurJH9_0944.
8. 1,4-Dihydroxy-2-naphthoate + all-trans-Polyprenyl diphosphate <=> Demethylmenaquinol. all-trans-Polyprenyl diphosphate + 1,4-Dihydroxy-2-naphthoate <=> Demethylmenaquinol + Diphosphate + CO2 (R10757, EC 2.5.1.74). Catalysed by 1,4-dihydroxy-2-naphthoate polyprenyltransferase: SaurJH9_1100.
9. Demethylmenaquinol <=> Menaquinol. Demethylmenaquinol + S-Adenosyl-L-methionine <=> Menaquinol + S-Adenosyl-L-homocysteine (R09736, EC 2.1.1.163). Catalysed by demethylmenaquinone methyltransferase / 2-methoxy-6-polyprenyl-1,4-benzoquinol methylase: SaurJH9_1528.

## Heme biosynthesis, bacteria, glutamyl-tRNA => coproporphyrin III => heme (module M00926, complete in this genome)
1. L-Glutamyl-tRNA(Glu) <=> (S)-4-Amino-5-oxopentanoate. L-Glutamyl-tRNA(Glu) + NADPH + H+ <=> (S)-4-Amino-5-oxopentanoate + tRNA(Glu) + NADP+ (R04109, EC 1.2.1.70). Catalysed by glutamyl-tRNA reductase: SaurJH9_1730.
2. (S)-4-Amino-5-oxopentanoate <=> 5-Aminolevulinate. 5-Aminolevulinate <=> (S)-4-Amino-5-oxopentanoate (R02272, EC 5.4.3.8). Catalysed by glutamate-1-semialdehyde 2,1-aminomutase: SaurJH9_1725, SaurJH9_1918.
3. 5-Aminolevulinate <=> Porphobilinogen. 2 5-Aminolevulinate <=> Porphobilinogen + 2 H2O (R00036, EC 4.2.1.24). Catalysed by porphobilinogen synthase: SaurJH9_1726.
4. Porphobilinogen <=> Hydroxymethylbilane. 4 Porphobilinogen + H2O <=> Hydroxymethylbilane + 4 Ammonia (R00084, EC 2.5.1.61). Catalysed by hydroxymethylbilane synthase: SaurJH9_1728.
5. Hydroxymethylbilane <=> Uroporphyrinogen III. Hydroxymethylbilane <=> Uroporphyrinogen III + H2O (R03165, EC 4.2.1.75). Catalysed by uroporphyrinogen-III synthase: SaurJH9_1727.
6. Uroporphyrinogen III <=> Coproporphyrinogen III. Uroporphyrinogen III <=> Coproporphyrinogen III + 4 CO2 (R03197, EC 4.1.1.37). Catalysed by uroporphyrinogen decarboxylase: SaurJH9_1887.
7. Coproporphyrinogen III <=> Coproporphyrin III. Coproporphyrinogen III + 3 Oxygen <=> Coproporphyrin III + 3 Hydrogen peroxide (R04178, EC 1.3.3.15). Catalysed by protoporphyrinogen/coproporphyrinogen III oxidase: SaurJH9_1885.
8. Coproporphyrin III <=> Fe-coproporphyrin III. Fe-coproporphyrin III + 2 H+ <=> Coproporphyrin III + Fe2+ (R11329, EC 4.99.1.9). Catalysed by protoporphyrin/coproporphyrin ferrochelatase: SaurJH9_1886.
9. Fe-coproporphyrin III <=> Heme. Fe-coproporphyrin III + 2 Hydrogen peroxide <=> Heme + 2 CO2 + 4 H2O (R11522, EC 1.3.98.5). Catalysed by hydrogen peroxide-dependent heme synthase: SaurJH9_0610.

## Deoxyribonucleotide biosynthesis, ADP/GDP/CDP/UDP => dATP/dGTP/dCTP/dUTP (module M00053, complete in this genome)
1. ADP <=> dADP. dADP + Thioredoxin disulfide + H2O <=> Thioredoxin + ADP (R02017, EC 1.17.4.1). Catalysed by ribonucleoside-diphosphate reductase alpha chain: SaurJH9_0755; ribonucleoside-diphosphate reductase beta chain: SaurJH9_0756.
2. dADP <=> dATP. ATP + dADP <=> ADP + dATP (R01137, EC 2.7.4.6). Catalysed by nucleoside-diphosphate kinase: SaurJH9_1526.
3. New starting compound: GDP <=> dGDP. dGDP + Thioredoxin disulfide + H2O <=> GDP + Thioredoxin (R02019, EC 1.17.4.1). Catalysed by ribonucleoside-diphosphate reductase alpha chain: SaurJH9_0755; ribonucleoside-diphosphate reductase beta chain: SaurJH9_0756.
4. dGDP <=> dGTP. ATP + dGDP <=> ADP + dGTP (R01857, EC 2.7.4.6). Catalysed by nucleoside-diphosphate kinase: SaurJH9_1526.
5. New starting compound: CDP <=> dCDP. dCDP + Thioredoxin disulfide + H2O <=> Thioredoxin + CDP (R02024, EC 1.17.4.1). Catalysed by ribonucleoside-diphosphate reductase alpha chain: SaurJH9_0755; ribonucleoside-diphosphate reductase beta chain: SaurJH9_0756.
6. dCDP <=> dCTP. ATP + dCDP <=> ADP + dCTP (R02326, EC 2.7.4.6). Catalysed by nucleoside-diphosphate kinase: SaurJH9_1526.
7. New starting compound: UDP <=> dUDP. dUDP + Thioredoxin disulfide + H2O <=> Thioredoxin + UDP (R02018, EC 1.17.4.1). Catalysed by ribonucleoside-diphosphate reductase alpha chain: SaurJH9_0755; ribonucleoside-diphosphate reductase beta chain: SaurJH9_0756.
8. dUDP <=> dUTP. ATP + dUDP <=> ADP + dUTP (R02331, EC 2.7.4.6). Catalysed by nucleoside-diphosphate kinase: SaurJH9_1526.

## PreQ1 biosynthesis, GTP => 7-Aminomethyl-7-deazaguanine (module M00988, complete in this genome)
1. GTP <=> Formamidopyrimidine nucleoside triphosphate. Reaction R00428 (SaurJH9_0589), as in step 1 of module M00126.
2. Formamidopyrimidine nucleoside triphosphate <=> 2,5-Diaminopyrimidine nucleoside triphosphate. Reaction R05046 (SaurJH9_0589), as in step 2 of module M00126.
3. 2,5-Diaminopyrimidine nucleoside triphosphate <=> 2,5-Diamino-6-(5'-triphosphoryl-3',4'-trihydroxy-2'-oxopentyl)-amino-4-oxopyrimidine. Reaction R05048 (SaurJH9_0589), as in step 3 of module M00126.
4. 2,5-Diamino-6-(5'-triphosphoryl-3',4'-trihydroxy-2'-oxopentyl)-amino-4-oxopyrimidine <=> 7,8-Dihydroneopterin 3'-triphosphate. Reaction R04639 (SaurJH9_0589), as in step 4 of module M00126.
5. 7,8-Dihydroneopterin 3'-triphosphate <=> 6-Carboxy-5,6,7,8-tetrahydropterin. 7,8-Dihydroneopterin 3'-triphosphate + H2O <=> 6-Carboxy-5,6,7,8-tetrahydropterin + Acetaldehyde + Triphosphate (R09959, EC 4.1.2.50). Catalysed by 6-pyruvoyltetrahydropterin/6-carboxytetrahydropterin synthase: SaurJH9_0735.
6. 6-Carboxy-5,6,7,8-tetrahydropterin <=> 7-Carboxy-7-carbaguanine. 6-Carboxy-5,6,7,8-tetrahydropterin <=> 7-Carboxy-7-carbaguanine + Ammonia (R10002, EC 4.3.99.3). Catalysed by 7-carboxy-7-deazaguanine synthase: SaurJH9_0734.
7. 7-Carboxy-7-carbaguanine <=> 7-Cyano-7-carbaguanine. 2 ATP + Ammonia + 7-Carboxy-7-carbaguanine <=> 2 AMP + 2 Diphosphate + 7-Cyano-7-carbaguanine (R09978, EC 6.3.4.20). Catalysed by 7-cyano-7-deazaguanine synthase: SaurJH9_0736.
8. 7-Cyano-7-carbaguanine <=> 7-Aminomethyl-7-carbaguanine. 7-Aminomethyl-7-carbaguanine + 2 NADP+ <=> 7-Cyano-7-carbaguanine + 2 NADPH + 2 H+ (R07605, EC 1.7.1.13). Catalysed by 7-cyano-7-deazaguanine reductase: SaurJH9_0751.

## Shikimate pathway, phosphoenolpyruvate + erythrose-4P => chorismate (module M00022, complete in this genome)
1. Phosphoenolpyruvate + D-Erythrose 4-phosphate <=> 2-Dehydro-3-deoxy-D-arabino-heptonate 7-phosphate. Phosphoenolpyruvate + D-Erythrose 4-phosphate + H2O <=> 2-Dehydro-3-deoxy-D-arabino-heptonate 7-phosphate + Orthophosphate (R01826, EC 2.5.1.54). Catalysed by 3-deoxy-7-phosphoheptulonate synthase / chorismate mutase: SaurJH9_1792.
2. 2-Dehydro-3-deoxy-D-arabino-heptonate 7-phosphate <=> 3-Dehydroquinate. 2-Dehydro-3-deoxy-D-arabino-heptonate 7-phosphate <=> 3-Dehydroquinate + Orthophosphate (R03083, EC 4.2.3.4). Catalysed by 3-dehydroquinate synthase: SaurJH9_1524.
3. 3-Dehydroquinate <=> 3-Dehydroshikimate. 3-Dehydroquinate <=> 3-Dehydroshikimate + H2O (R03084, EC 4.2.1.10). Catalysed by 3-dehydroquinate dehydratase I: SaurJH9_0828.
4. 3-Dehydroshikimate <=> Shikimate. Shikimate + NADP+ <=> 3-Dehydroshikimate + NADPH + H+ (R02413, EC 1.1.1.25). Catalysed by shikimate dehydrogenase: SaurJH9_1653.
5. Shikimate <=> Shikimate 3-phosphate. ATP + Shikimate <=> ADP + Shikimate 3-phosphate (R02412, EC 2.7.1.71). Catalysed by shikimate kinase: SaurJH9_1596.
6. Shikimate 3-phosphate <=> 5-O-(1-Carboxyvinyl)-3-phosphoshikimate. Phosphoenolpyruvate + Shikimate 3-phosphate <=> Orthophosphate + 5-O-(1-Carboxyvinyl)-3-phosphoshikimate (R03460, EC 2.5.1.19). Catalysed by 3-phosphoshikimate 1-carboxyvinyltransferase: SaurJH9_1523.
7. 5-O-(1-Carboxyvinyl)-3-phosphoshikimate <=> Chorismate. 5-O-(1-Carboxyvinyl)-3-phosphoshikimate <=> Chorismate + Orthophosphate (R01714, EC 4.2.3.5). Catalysed by chorismate synthase: SaurJH9_1525.

## Staphyloferrin B biosynthesis, L-serine => staphyloferrin B (module M00875, complete in this genome)
1. L-Serine <=> O-Phospho-L-serine. ATP + L-Serine <=> ADP + O-Phospho-L-serine (R12344, EC 2.7.1.225). Catalysed by L-serine kinase (ATP) / ParB family transcriptional regulator, heme-responsive regulator: SaurJH9_0111.
2. O-Phospho-L-serine <=> N-[(2S)-2-Amino-2-carboxyethyl]-L-glutamate. O-Phospho-L-serine + L-Glutamate <=> N-[(2S)-2-Amino-2-carboxyethyl]-L-glutamate + Orthophosphate (R11705, EC 2.5.1.140). Catalysed by N-(2-amino-2-carboxyethyl)-L-glutamate synthase: SaurJH9_0103.
3. N-[(2S)-2-Amino-2-carboxyethyl]-L-glutamate <=> L-2,3-Diaminopropanoate. N-[(2S)-2-Amino-2-carboxyethyl]-L-glutamate + NAD+ + H2O <=> 2-Oxoglutarate + L-2,3-Diaminopropanoate + NADH + H+ (R11655, EC 1.5.1.51). Catalysed by N-[(2S)-2-amino-2-carboxyethyl]-L-glutamate dehydrogenase: SaurJH9_0104.
4. L-2,3-Diaminopropanoate + Citrate <=> 2-[(L-Alanin-3-ylcarbamoyl)methyl]-2-hydroxybutanedioate. ATP + L-2,3-Diaminopropanoate + Citrate <=> AMP + Diphosphate + 2-[(L-Alanin-3-ylcarbamoyl)methyl]-2-hydroxybutanedioate (R12308, EC 6.3.2.54). Catalysed by L-2,3-diaminopropanoate---citrate ligase: SaurJH9_0107.
5. 2-[(L-Alanin-3-ylcarbamoyl)methyl]-2-hydroxybutanedioate <=> 2-[(2-Aminoethylcarbamoyl)methyl]-2-hydroxybutanedioate. 2-[(L-Alanin-3-ylcarbamoyl)methyl]-2-hydroxybutanedioate <=> 2-[(2-Aminoethylcarbamoyl)methyl]-2-hydroxybutanedioate + CO2 (R12309, EC 4.1.1.117). Catalysed by 2-[(L-alanin-3-ylcarbamoyl)methyl]-2-hydroxybutanedioate decarboxylase: SaurJH9_0110.
6. 2-[(2-Aminoethylcarbamoyl)methyl]-2-hydroxybutanedioate <=> 2-[(L-Alanin-3-ylcarbamoyl)methyl]-3-(2-aminoethylcarbamoyl)-2-hydroxypropanoate. ATP + 2-[(2-Aminoethylcarbamoyl)methyl]-2-hydroxybutanedioate + L-2,3-Diaminopropanoate <=> AMP + Diphosphate + 2-[(L-Alanin-3-ylcarbamoyl)methyl]-3-(2-aminoethylcarbamoyl)-2-hydroxypropanoate (R12311, EC 6.3.2.55). Catalysed by 2-[(L-alanin-3-ylcarbamoyl)methyl]-3-(2-aminoethylcarbamoyl)-2-hydroxypropanoate/diaminobutyryl-citryl-ethanolamine synthase: SaurJH9_0108.
7. 2-[(L-Alanin-3-ylcarbamoyl)methyl]-3-(2-aminoethylcarbamoyl)-2-hydroxypropanoate <=> Staphyloferrin B. ATP + 2-[(L-Alanin-3-ylcarbamoyl)methyl]-3-(2-aminoethylcarbamoyl)-2-hydroxypropanoate + 2-Oxoglutarate <=> AMP + Diphosphate + Staphyloferrin B (R12312, EC 6.3.2.56). Catalysed by staphyloferrin B/achromobactin synthase: SaurJH9_0105.

## UDP-MurNAc biosynthesis, Fru-6P => UDP-MurNAc (module M00995, complete in this genome)
1. D-Fructose 6-phosphate <=> D-Glucosamine 6-phosphate. L-Glutamine + D-Fructose 6-phosphate <=> L-Glutamate + D-Glucosamine 6-phosphate (R00768, EC 2.6.1.16). Catalysed by glutamine---fructose-6-phosphate transaminase (isomerizing): SaurJH9_2187.
2. D-Glucosamine 6-phosphate <=> alpha-D-Glucosamine 1-phosphate. alpha-D-Glucosamine 1-phosphate <=> D-Glucosamine 6-phosphate (R02060, EC 5.4.2.10). Catalysed by phosphoglucosamine mutase: SaurJH9_2193.
3. alpha-D-Glucosamine 1-phosphate <=> N-Acetyl-alpha-D-glucosamine 1-phosphate. Acetyl-CoA + alpha-D-Glucosamine 1-phosphate <=> CoA + N-Acetyl-alpha-D-glucosamine 1-phosphate (R05332, EC 2.3.1.157). Catalysed by bifunctional UDP-N-acetylglucosamine pyrophosphorylase / glucosamine-1-phosphate N-acetyltransferase: SaurJH9_0521.
4. N-Acetyl-alpha-D-glucosamine 1-phosphate <=> UDP-N-acetyl-alpha-D-glucosamine. UTP + N-Acetyl-alpha-D-glucosamine 1-phosphate <=> Diphosphate + UDP-N-acetyl-alpha-D-glucosamine (R00416, EC 2.7.7.23). Catalysed by bifunctional UDP-N-acetylglucosamine pyrophosphorylase / glucosamine-1-phosphate N-acetyltransferase: SaurJH9_0521.
5. UDP-N-acetyl-alpha-D-glucosamine <=> UDP-N-acetyl-3-(1-carboxyvinyl)-D-glucosamine. Phosphoenolpyruvate + UDP-N-acetyl-alpha-D-glucosamine <=> UDP-N-acetyl-3-(1-carboxyvinyl)-D-glucosamine + Orthophosphate (R00660, EC 2.5.1.7). Catalysed by UDP-N-acetylglucosamine 1-carboxyvinyltransferase: SaurJH9_2136, SaurJH9_2160.
6. UDP-N-acetyl-3-(1-carboxyvinyl)-D-glucosamine <=> UDP-N-acetylmuramate. UDP-N-acetylmuramate + NAD+ <=> UDP-N-acetyl-3-(1-carboxyvinyl)-D-glucosamine + NADH + H+ (R03191, EC 1.3.1.98). Catalysed by UDP-N-acetylmuramate dehydrogenase: SaurJH9_0762. Alternatively: UDP-N-acetylmuramate + NADP+ <=> UDP-N-acetyl-3-(1-carboxyvinyl)-D-glucosamine + NADPH + H+ (R03192, EC 1.3.1.98). Catalysed by UDP-N-acetylmuramate dehydrogenase: SaurJH9_0762.

## Tryptophan biosynthesis, chorismate => tryptophan (module M00023, complete in this genome)
1. Chorismate <=> Anthranilate. Chorismate + Ammonia <=> Anthranilate + Pyruvate + H2O (R00985, EC 4.1.3.27). Catalysed by anthranilate synthase component I: SaurJH9_1428; anthranilate synthase component II: SaurJH9_1429. Alternatively: Chorismate + L-Glutamine <=> Anthranilate + Pyruvate + L-Glutamate (R00986, EC 4.1.3.27). Catalysed by anthranilate synthase component I: SaurJH9_1428; anthranilate synthase component II: SaurJH9_1429.
2. Anthranilate <=> N-(5-Phospho-D-ribosyl)anthranilate. N-(5-Phospho-D-ribosyl)anthranilate + Diphosphate <=> Anthranilate + 5-Phospho-alpha-D-ribose 1-diphosphate (R01073, EC 2.4.2.18). Catalysed by anthranilate phosphoribosyltransferase: SaurJH9_1430.
3. N-(5-Phospho-D-ribosyl)anthranilate <=> 1-(2-Carboxyphenylamino)-1-deoxy-D-ribulose 5-phosphate (R03509, EC 5.3.1.24). Catalysed by phosphoribosylanthranilate isomerase: SaurJH9_1432.
4. 1-(2-Carboxyphenylamino)-1-deoxy-D-ribulose 5-phosphate <=> Indoleglycerol phosphate. 1-(2-Carboxyphenylamino)-1-deoxy-D-ribulose 5-phosphate <=> Indoleglycerol phosphate + CO2 + H2O (R03508, EC 4.1.1.48). Catalysed by indole-3-glycerol phosphate synthase: SaurJH9_1431.
5. Indoleglycerol phosphate <=> L-Tryptophan. L-Serine + Indoleglycerol phosphate <=> L-Tryptophan + D-Glyceraldehyde 3-phosphate + H2O (R02722, EC 4.2.1.20). Catalysed by tryptophan synthase alpha chain: SaurJH9_1434; tryptophan synthase beta chain: SaurJH9_1433.

## Pyrimidine deoxyribonucleotide biosynthesis, UDP => dTTP (module M00938, complete in this genome)
1. UDP <=> dUDP. Reaction R02018 (SaurJH9_0755, SaurJH9_0756), as in step 7 of module M00053.
2. dUDP <=> dUTP. Reaction R02331 (SaurJH9_1526), as in step 8 of module M00053.
3. dUTP <=> dUMP. dUTP + H2O <=> dUMP + Diphosphate (R02100, EC 3.6.1.23). Catalysed by dUTP diphosphatase: SaurJH9_0879.
4. dUMP <=> dTMP. dUMP + 5,10-Methylenetetrahydrofolate <=> Dihydrofolate + dTMP (R02101, EC 2.1.1.45). Catalysed by thymidylate synthase: SaurJH9_1487.
5. dTMP <=> dTDP. ATP + dTMP <=> ADP + dTDP (R02094, EC 2.7.4.9). Catalysed by dTMP kinase: SaurJH9_0503.
6. dTDP <=> dTTP. ATP + dTDP <=> ADP + dTTP (R02093, EC 2.7.4.6). Catalysed by nucleoside-diphosphate kinase: SaurJH9_1526.

## Guanine ribonucleotide biosynthesis, IMP => GDP,GTP (module M00050, complete in this genome)
1. IMP <=> Xanthosine 5'-phosphate. IMP + NAD+ + H2O <=> Xanthosine 5'-phosphate + NADH + H+ (R01130, EC 1.1.1.205). Catalysed by IMP dehydrogenase: SaurJH9_0437.
2. Xanthosine 5'-phosphate <=> GMP. ATP + Xanthosine 5'-phosphate + Ammonia <=> AMP + Diphosphate + GMP (R01230, EC 6.3.5.2). Catalysed by GMP synthase (glutamine-hydrolysing): SaurJH9_0438. Alternatively: ATP + Xanthosine 5'-phosphate + L-Glutamine + H2O <=> AMP + Diphosphate + GMP + L-Glutamate (R01231, EC 6.3.5.2). Catalysed by GMP synthase (glutamine-hydrolysing): SaurJH9_0438.
3. GMP <=> GDP. ATP + GMP <=> ADP + GDP (R00332, EC 2.7.4.8). Catalysed by guanylate kinase: SaurJH9_1268.
4. GDP <=> GTP. ATP + GDP <=> ADP + GTP (R00330, EC 2.7.4.6). Catalysed by nucleoside-diphosphate kinase: SaurJH9_1526.

## Pyrimidine ribonucleotide biosynthesis, UMP => UDP/UTP,CDP/CTP (module M00052, complete in this genome)
1. UMP <=> UDP. ATP + UMP <=> ADP + UDP (R00158, EC 2.7.4.22). Catalysed by uridylate kinase: SaurJH9_1318.
2. UDP <=> UTP. ATP + UDP <=> ADP + UTP (R00156, EC 2.7.4.6). Catalysed by nucleoside-diphosphate kinase: SaurJH9_1526.
3. UTP <=> CTP. ATP + UTP + Ammonia <=> ADP + Orthophosphate + CTP (R00571, EC 6.3.4.2). Catalysed by CTP synthase: SaurJH9_2163. Alternatively: ATP + UTP + L-Glutamine + H2O <=> ADP + Orthophosphate + CTP + L-Glutamate (R00573, EC 6.3.4.2). Catalysed by CTP synthase: SaurJH9_2163.
4. CTP <=> CDP. ATP + CDP <=> ADP + CTP (R00570, EC 2.7.4.6). Catalysed by nucleoside-diphosphate kinase: SaurJH9_1526.

## Pantothenate biosynthesis, valine/L-aspartate => pantothenate (module M00119, complete in this genome)
1. L-Valine <=> 3-Methyl-2-oxobutanoic acid. Reaction R01214 (SaurJH9_0577), as in step 5 of module M00019.
2. 3-Methyl-2-oxobutanoic acid <=> 2-Dehydropantoate. 5,10-Methylenetetrahydrofolate + 3-Methyl-2-oxobutanoic acid + H2O <=> Tetrahydrofolate + 2-Dehydropantoate (R01226, EC 2.1.2.11). Catalysed by 3-methyl-2-oxobutanoate hydroxymethyltransferase: SaurJH9_2621.
3. 2-Dehydropantoate <=> (R)-Pantoate. (R)-Pantoate + NADP+ <=> 2-Dehydropantoate + NADPH + H+ (R02472, EC 1.1.1.169). Catalysed by 2-dehydropantoate 2-reductase: SaurJH9_2470, SaurJH9_2622.
4. New starting compound: L-Aspartate <=> beta-Alanine. L-Aspartate <=> beta-Alanine + CO2 (R00489, EC 4.1.1.11). Catalysed by aspartate 1-decarboxylase: SaurJH9_2619.
5. (R)-Pantoate + beta-Alanine <=> Pantothenate. ATP + (R)-Pantoate + beta-Alanine <=> AMP + Diphosphate + Pantothenate (R02473, EC 6.3.2.1). Catalysed by pantoate--beta-alanine ligase: SaurJH9_2620.

## Coenzyme A biosynthesis, pantothenate => CoA (module M00120, complete in this genome)
1. Pantothenate <=> D-4'-Phosphopantothenate. ATP + Pantothenate <=> ADP + D-4'-Phosphopantothenate (R03018, EC 2.7.1.33). Catalysed by type II pantothenate kinase: SaurJH9_2166.
2. D-4'-Phosphopantothenate <=> (R)-4'-Phosphopantothenoyl-L-cysteine. CTP + D-4'-Phosphopantothenate + L-Cysteine <=> CMP + Diphosphate + (R)-4'-Phosphopantothenoyl-L-cysteine (R04231, EC 6.3.2.5). Catalysed by phosphopantothenoylcysteine decarboxylase / phosphopantothenate---cysteine ligase: SaurJH9_1270.
3. (R)-4'-Phosphopantothenoyl-L-cysteine <=> Pantetheine 4'-phosphate. (R)-4'-Phosphopantothenoyl-L-cysteine <=> Pantetheine 4'-phosphate + CO2 (R03269, EC 4.1.1.36). Catalysed by phosphopantothenoylcysteine decarboxylase / phosphopantothenate---cysteine ligase: SaurJH9_1270.
4. Pantetheine 4'-phosphate <=> Dephospho-CoA. ATP + Pantetheine 4'-phosphate <=> Diphosphate + Dephospho-CoA (R03035, EC 2.7.7.3). Catalysed by pantetheine-phosphate adenylyltransferase: SaurJH9_1184.
5. Dephospho-CoA <=> CoA. ATP + Dephospho-CoA <=> ADP + CoA (R00130, EC 2.7.1.24). Catalysed by dephospho-CoA kinase: SaurJH9_1745.

## Biotin biosynthesis, pimeloyl-ACP/CoA => biotin (module M00123, complete in this genome)
1. Pimeloyl-[acyl-carrier protein] <=> 8-Amino-7-oxononanoate. Pimeloyl-[acyl-carrier protein] + L-Alanine <=> 8-Amino-7-oxononanoate + Acyl-carrier protein + CO2 (R10124, EC 2.3.1.47). Catalysed by 8-amino-7-oxononanoate synthase: SaurJH9_2450.
2. New starting compound: Pimeloyl-CoA <=> 8-Amino-7-oxononanoate. Pimeloyl-CoA + L-Alanine <=> 8-Amino-7-oxononanoate + CoA + CO2 (R03210, EC 2.3.1.47). Catalysed by 8-amino-7-oxononanoate synthase: SaurJH9_2450.
3. 8-Amino-7-oxononanoate <=> 7,8-Diaminononanoate. S-Adenosyl-L-methionine + 8-Amino-7-oxononanoate <=> S-Adenosyl-4-methylthio-2-oxobutanoate + 7,8-Diaminononanoate (R03231, EC 2.6.1.62). Catalysed by adenosylmethionine---8-amino-7-oxononanoate aminotransferase: SaurJH9_2452.
4. 7,8-Diaminononanoate <=> Dethiobiotin. ATP + 7,8-Diaminononanoate + CO2 <=> ADP + Orthophosphate + Dethiobiotin (R03182, EC 6.3.3.3). Catalysed by dethiobiotin synthetase: SaurJH9_2453.
5. Dethiobiotin <=> Biotin. Dethiobiotin + Sulfur donor + 2 S-Adenosyl-L-methionine + 2 e- + 2 H+ <=> Biotin + 2 L-Methionine + 2 5'-Deoxyadenosine (R01078, EC 2.8.1.6). Catalysed by biotin synthase: SaurJH9_2451.

## Molybdenum cofactor biosynthesis, GTP => molybdenum cofactor (module M00880, complete in this genome)
1. GTP <=> (8S)-3',8-Cyclo-7,8-dihydroguanosine 5'-triphosphate. GTP + S-Adenosyl-L-methionine + Reduced acceptor <=> (8S)-3',8-Cyclo-7,8-dihydroguanosine 5'-triphosphate + 5'-Deoxyadenosine + L-Methionine + Acceptor (R09394, EC 4.1.99.22). Catalysed by GTP 3',8-cyclase: SaurJH9_2293.
2. (8S)-3',8-Cyclo-7,8-dihydroguanosine 5'-triphosphate <=> Precursor Z. (8S)-3',8-Cyclo-7,8-dihydroguanosine 5'-triphosphate + H2O <=> Precursor Z + Diphosphate (R11372, EC 4.6.1.17). Catalysed by cyclic pyranopterin monophosphate synthase: SaurJH9_2299.
3. Precursor Z <=> Molybdopterin. Precursor Z + 2 Thiocarboxy-[sulfur-carrier protein] <=> Molybdopterin + 2 Sulfur-carrier protein (R09395, EC 2.8.1.12). Catalysed by molybdopterin synthase catalytic subunit: SaurJH9_2296.
4. Molybdopterin <=> Adenylated molybdopterin. ATP + Molybdopterin <=> Diphosphate + Adenylated molybdopterin (R09726, EC 2.7.7.75). Catalysed by molybdopterin adenylyltransferase: SaurJH9_2300.
5. Adenylated molybdopterin <=> Molybdoenzyme molybdenum cofactor. Adenylated molybdopterin + Molybdate <=> Molybdoenzyme molybdenum cofactor + AMP + H2O (R09735, EC 2.10.1.1). Catalysed by molybdopterin molybdotransferase: SaurJH9_2298.

## Staphyloxanthin biosynthesis, bacteria, farnesyl-PP => staphyloxanthin (module M01038, complete in this genome)
1. trans,trans-Farnesyl diphosphate <=> Presqualene diphosphate. 2 trans,trans-Farnesyl diphosphate <=> Diphosphate + Presqualene diphosphate (R00702, EC 2.5.1.96). Catalysed by 4,4'-diapophytoene synthase: SaurJH9_2584.
2. Presqualene diphosphate <=> 4,4'-Diapophytoene. Presqualene diphosphate <=> 4,4'-Diapophytoene + Diphosphate (R09793, EC 2.5.1.96). Catalysed by 4,4'-diapophytoene synthase: SaurJH9_2584.
3. 4,4'-Diapophytoene <=> 4,4'-Diaponeurosporene. 4,4'-Diapophytoene + 3 FAD <=> 4,4'-Diaponeurosporene + 3 FADH2 (R07653, EC 1.3.8.2). Catalysed by 4,4'-diapophytoene desaturase: SaurJH9_2583.
4. 4,4'-Diaponeurosporene <=> 4,4'-Diaponeurosporen-4-al. 4,4'-Diaponeurosporene + 2 Reduced acceptor + 2 Oxygen <=> 4,4'-Diaponeurosporen-4-al + 2 Acceptor + 3 H2O (R09727, EC 1.14.99.44). Catalysed by diapolycopene oxygenase: SaurJH9_2586.
5. 4,4'-Diaponeurosporen-4-al <=> 4,4'-Diaponeurosporenic acid. 4,4'-Diaponeurosporen-4-al + Reduced acceptor + Oxygen <=> 4,4'-Diaponeurosporenic acid + Acceptor + H2O (R09728, EC 1.2.99.-). Catalysed by 4,4'-diapolycopenoate synthase / 4,4'-diaponeurosporenal dehydrogenase: SaurJH9_1977; diapolycopene oxygenase: SaurJH9_2586.
6. 4,4'-Diaponeurosporenic acid <=> Glucosyl-4,4'-diaponeurosporenoate (R07655, EC 2.4.1.-). Catalysed by 4,4'-diaponeurosporenoate glycosyltransferase: SaurJH9_2585.
7. Glucosyl-4,4'-diaponeurosporenoate <=> Staphyloxanthin (R07656, EC 2.3.1.-). Catalysed by glycosyl-4,4'-diaponeurosporenoate acyltransferase: SaurJH9_2587.

## Adenine ribonucleotide biosynthesis, IMP => ADP,ATP (module M00049, complete in this genome)
1. IMP <=> N6-(1,2-Dicarboxyethyl)-AMP. GTP + IMP + L-Aspartate <=> GDP + Orthophosphate + N6-(1,2-Dicarboxyethyl)-AMP (R01135, EC 6.3.4.4). Catalysed by adenylosuccinate synthase: SaurJH9_0017.
2. N6-(1,2-Dicarboxyethyl)-AMP <=> AMP. N6-(1,2-Dicarboxyethyl)-AMP <=> Fumarate + AMP (R01083, EC 4.3.2.2). Catalysed by adenylosuccinate lyase: SaurJH9_1963.
3. AMP <=> ADP. ATP + AMP <=> 2 ADP (R00127, EC 2.7.4.3). Catalysed by adenylate kinase: SaurJH9_2256.
4. ADP <=> ATP. ATP + NDP <=> ADP + Nucleoside triphosphate (R00331, EC 2.7.4.6). Catalysed by nucleoside-diphosphate kinase: SaurJH9_1526.

## C1-unit interconversion, prokaryotes (module M00140, complete in this genome)
1. Tetrahydrofolate <=> 5,10-Methylenetetrahydrofolate. 5,10-Methylenetetrahydrofolate + Glycine + H2O <=> Tetrahydrofolate + L-Serine (R00945, EC 2.1.2.1). Catalysed by glycine hydroxymethyltransferase: SaurJH9_2149.
2. 5,10-Methylenetetrahydrofolate <=> 5,10-Methenyltetrahydrofolate. 5,10-Methylenetetrahydrofolate + NADP+ <=> 5,10-Methenyltetrahydrofolate + NADPH (R01220, EC 1.5.1.5). Catalysed by methylenetetrahydrofolate dehydrogenase (NADP+) / methenyltetrahydrofolate cyclohydrolase: SaurJH9_1123.
3. 5,10-Methenyltetrahydrofolate <=> 10-Formyltetrahydrofolate. 5,10-Methenyltetrahydrofolate + H2O <=> 10-Formyltetrahydrofolate + H+ (R01655, EC 3.5.4.9). Catalysed by methylenetetrahydrofolate dehydrogenase (NADP+) / methenyltetrahydrofolate cyclohydrolase: SaurJH9_1123.
4. 10-Formyltetrahydrofolate <=> Tetrahydrofolate. Tetrahydrofolate + Formate + ATP <=> ADP + Orthophosphate + 10-Formyltetrahydrofolate (R00943, EC 6.3.4.3). Catalysed by formate--tetrahydrofolate ligase: SaurJH9_1787.

## Formaldehyde assimilation, ribulose monophosphate pathway (module M00345, complete in this genome)
1. D-Ribulose 5-phosphate + Formaldehyde <=> D-arabino-Hex-3-ulose 6-phosphate (R05338, EC 4.1.2.43). Catalysed by 3-hexulose-6-phosphate synthase: SaurJH9_0593, SaurJH9_2736.
2. D-arabino-Hex-3-ulose 6-phosphate <=> D-Fructose 6-phosphate (R05339, EC 5.3.1.27). Catalysed by 6-phospho-3-hexuloisomerase: SaurJH9_0594, SaurJH9_2737.
3. D-Fructose 6-phosphate <=> D-Fructose 1,6-bisphosphate. Reaction R00756 (SaurJH9_1755), as in step 3 of module M00001.
4. D-Fructose 1,6-bisphosphate <=> D-Glyceraldehyde 3-phosphate. Reaction R01068 (SaurJH9_2628, SaurJH9_2161), as in step 4 of module M00001.

## Histidine degradation, histidine => N-formiminoglutamate => glutamate (module M00045, complete in this genome)
1. L-Histidine <=> Urocanate. L-Histidine <=> Urocanate + Ammonia (R01168, EC 4.3.1.3). Catalysed by histidine ammonia-lyase: SaurJH9_0008.
2. Urocanate <=> 4-Imidazolone-5-propanoate. 4-Imidazolone-5-propanoate <=> Urocanate + H2O (R02914, EC 4.2.1.49). Catalysed by urocanate hydratase: SaurJH9_2356.
3. 4-Imidazolone-5-propanoate <=> N-Formimino-L-glutamate. 4-Imidazolone-5-propanoate + H2O <=> N-Formimino-L-glutamate (R02288, EC 3.5.2.7). Catalysed by imidazolonepropionase: SaurJH9_2355.
4. N-Formimino-L-glutamate <=> N-Formyl-L-glutamate. Reaction R02286. No gene is listed for this step.
5. N-Formyl-L-glutamate <=> L-Glutamate. Reaction R00525. No gene is listed for this step.
* Alternative to steps 4-5: N-Formimino-L-glutamate <=> L-Glutamate. N-Formimino-L-glutamate + H2O <=> L-Glutamate + Formamide (R02285, EC 3.5.3.8). Catalysed by formiminoglutamase: SaurJH9_2359.

## Glycine cleavage system (module M00621, complete in this genome)
1. Glycine + Lipoylprotein <=> [Protein]-S8-aminomethyldihydrolipoyllysine + CO2 (R03425, EC 1.4.4.2). Catalysed by glycine cleavage system P protein (glycine dehydrogenase) subunit 1: SaurJH9_1594; glycine cleavage system P protein (glycine dehydrogenase) subunit 2: SaurJH9_1593.
2. [Protein]-S8-aminomethyldihydrolipoyllysine + Tetrahydrofolate <=> Dihydrolipoylprotein + 5,10-Methylenetetrahydrofolate + Ammonia (R04125, EC 2.1.2.10). Catalysed by glycine cleavage system T protein (aminomethyltransferase): SaurJH9_1595.
3. Dihydrolipoylprotein <=> Lipoylprotein. Dihydrolipoylprotein + NAD+ <=> Lipoylprotein + NADH + H+ (R03815, EC 1.8.1.4). Catalysed by dihydrolipoyl dehydrogenase: SaurJH9_1156, SaurJH9_1577.
4. From the substrate of step 2: Glycine + Tetrahydrofolate <=> Ammonia + 5,10-Methylenetetrahydrofolate. Glycine + Tetrahydrofolate + NAD+ <=> 5,10-Methylenetetrahydrofolate + Ammonia + CO2 + NADH + H+ (R01221, EC 1.4.1.27). Catalysed by glycine cleavage system P protein (glycine dehydrogenase) subunit 1: SaurJH9_1594; glycine cleavage system P protein (glycine dehydrogenase) subunit 2: SaurJH9_1593; dihydrolipoyl dehydrogenase: SaurJH9_1156, SaurJH9_1577; glycine cleavage system T protein (aminomethyltransferase): SaurJH9_1595; glycine cleavage system H protein: SaurJH9_0832.

## Leucine biosynthesis, 2-oxoisovalerate => 2-oxoisocaproate (module M00432, complete in this genome)
1. 3-Methyl-2-oxobutanoic acid + Acetyl-CoA <=> alpha-Isopropylmalate. alpha-Isopropylmalate + CoA <=> Acetyl-CoA + 3-Methyl-2-oxobutanoic acid + H2O (R01213, EC 2.3.3.13). Catalysed by 2-isopropylmalate synthase: SaurJH9_0976, SaurJH9_2094.
2. alpha-Isopropylmalate => (2R,3S)-3-Isopropylmalate. alpha-Isopropylmalate <=> 2-Isopropylmaleate + H2O (R03968, EC 4.2.1.33). Catalysed by 3-isopropylmalate/(R)-2-methylmalate dehydratase large subunit: SaurJH9_2096; 3-isopropylmalate/(R)-2-methylmalate dehydratase small subunit: SaurJH9_2097. Then: (2R,3S)-3-Isopropylmalate <=> 2-Isopropylmaleate + H2O (R04001, EC 4.2.1.33). Catalysed by 3-isopropylmalate/(R)-2-methylmalate dehydratase large subunit: SaurJH9_2096; 3-isopropylmalate/(R)-2-methylmalate dehydratase small subunit: SaurJH9_2097.
3. (2R,3S)-3-Isopropylmalate <=> 4-Methyl-2-oxopentanoate. (2R,3S)-3-Isopropylmalate + NAD+ <=> (2S)-2-Isopropyl-3-oxosuccinate + NADH + H+ (R04426, EC 1.1.1.85). Catalysed by 3-isopropylmalate dehydrogenase: SaurJH9_2095. Then: 4-Methyl-2-oxopentanoate + CO2 <=> (2S)-2-Isopropyl-3-oxosuccinate (R01652). Non-enzymatic.
